Model Exported from COBRA Toolbox (emilpaulitz/PCM): pseudo reaction
Organism: an organism or community that the file does not name
15 reactions.

1. PigmentPool (biomass) (PigmentPool)
   0.1305 beta-Carotene + [PR010401] Chlorophyll_a + 0.3212 [PR010401] Chlorophyll_b + 0.0112 Zeaxanthin + 0.0112 Antheraxanthin + 0.1497 Lutein + 0.0596 neoxanthin + 0.0112 Violaxanthin + 0.1 epsilon-Carotene + 0.1 7,8-Dihydro-beta-carotene + 0.1 (3Z)-Phytochromobilin => Pigments  (chloroplast)

2. BiomassRxn (biomass) (BiomassRxn)
   5 H2O, water + 10 Adenosine 5-triphosphate + NAD+ + 6 NADPH + 2.5 O2, oxygen + Glucose + 5 H+, proton + Pigments + Proteins + Lipid + Starch, X+5 glucose units + Secondary metabolites and precursors prod. in chloroplast + Nucleotides lump metabolite => 5 NADP+ + 10 Adenosine 5-diphosphate + 10 Orthophosphate  (chloroplast)

3. ProteinPool (biomass) (ProteinPool)
   0.252 L-Glutamyl-tRNA(Glu) + 0.301 L-Alanyl-tRNA + 0.262 L-Arginyl-tRNA(Arg) + 0.073 L-Cysteinyl-tRNA(Cys) + 0.267 Glycyl-tRNA(Gly) + 0.341 L-Seryl-tRNA(Ser) + 0.225 L-Lysyl-tRNA + 0.094 L-Methionyl-tRNA + 0.162 L-Asparaginyl-tRNA(Asn) + 0.194 L-Isoleucyl-tRNA(Ile) + 0.257 L-Valyl-tRNA(Val) + 0.209 L-Aspartyl-tRNA(Asp) + 0.105 L-Tyrosyl-tRNA(Tyr) + 0.502 L-Tryptophanyl-tRNA(Trp) + 0.122 L-Prolyl-tRNA(Pro) + 0.147 Glutaminyl-tRNA + 0.094 L-Histidyl-tRNA(His) + 0.377 L-Leucyl-tRNA + 0.156 L-Phenylalanyl-tRNA(Phe) + 0.192 L-Threonyl-tRNA(Thr) => 0.252 tRNA(Glu) + Proteins + 0.301 tRNA(Ala) + 0.262 tRNA(Arg) + 0.073 tRNA(Cys) + 0.267 tRNA(Gly) + 0.341 tRNA(Ser) + 0.225 tRNA(Lys) + 0.094 tRNA(Met) + 0.162 tRNA(Asn) + 0.194 tRNA(Ile) + 0.257 tRNA(Val) + 0.209 tRNA(Asp) + 0.105 tRNA(Tyr) + 0.502 tRNA(Trp) + 0.122 tRNA(Pro) + 0.147 tRNA(Gln) + 0.094 tRNA(His) + 0.377 tRNA(Leu) + 0.156 tRNA(Phe) + 0.192 tRNA(Thr)  (chloroplast)

4. Magnesium Exchange (t_ExMg)
   Magnesium_cation [cytosol] <=> Magnesium_cation [chloroplast]

5. Convert general glucose to alpha-glucose (glc_a_conv_h)
   Glucose => alpha-D-Glucose  (chloroplast)

6. Convert general glucose to beta-glucose (glc_b_conv_h)
   Glucose => beta-D-Glucose  (chloroplast)

7. ATP pyrophosphohydrolase (R00087), EC 3.1.4.1, 3.6.1.8, 3.6.1.9
   H2O, water + Adenosine 5-triphosphate => Diphosphate, Pyrophosphate + Adenosine 5-monophosphate + H+, proton  (chloroplast)

8. NADPH:NAD+ oxidoreductase (R00112), EC 1.6.1.1, 1.6.1.2, 1.6.1.3
   NAD+ + NADPH <=> NADH + NADP+  (chloroplast)

9. nucelotidePool (biomass) (nucleotidePool)
   0.31 dATP + 0.18 dGTP + 0.16 dTTP + 0.19 dCTP + 0.16 dUTP <=> Nucleotides lump metabolite  (chloroplast)

10. Pool for B6 vitamers (b6Pool)
   Pyridoxamine phosphate + Pyridoxal phosphate + Pyridoxine phosphate + Pyridoxine + Pyridoxal + Pyridoxamine <=> B6 vitamers  (chloroplast)

11. precursorPool (biomass) (precursorPool)
   0.1 Glutathione [chloroplast] + 0.1 5,6,7,8-Tetrahydrofolate [chloroplast] + 0.1 Geranyl_diphosphate [chloroplast] + 0.1 Geranylgeranyl_diphosphate [chloroplast] + 0.1 Tetrahydropteroyltri-L-glutamate [chloroplast] + 0.1 Plastoquinone-9 [chloroplast] + 0.1 Xanthoxin [cytosol] + 0.1 4-Aminobenzoate; p-ABA [cytosol] + 0.1 trans-Zeatin riboside [cytosol] + 0.1 FMN; Riboflavin-5-phosphate [chloroplast] + 0.1 FAD; Flavin adenine dinucleotide [chloroplast] + 0.1 Riboflavin [cytosol] + 0.1 Thiamin monophosphate [chloroplast] + 0.1 S-Sulfo-L-cysteine [chloroplast] + 0.1 Phylloquinone [chloroplast] + 0.1 Isoprene [chloroplast] + 0.1 Isochorismate [cytosol] + 0.1 Strigol [cytosol] + 0.1 ent-Kaurene [cytosol] + 0.1 alpha-Tocopherol [cytosol] + B6 vitamers [chloroplast] + 0.1 Melatonin precursor export pseudo metabolite [chloroplast] <=> Secondary metabolites and precursors prod. in chloroplast [chloroplast]

Boundary reactions, chloroplast, leaves the system: H+, proton; H2O, water; (2E,4E,6E)-7-Hydroxy-4-methylhepta-2,4,6-trienal; beta-Ionone.